# Histidine metabolism - Lactococcus lactis subsp. cremoris MG1363
KEGG pathway llm00340
Organism: Lactococcus lactis subsp. cremoris MG1363 (Prokaryotes > Bacteria > Bacilli > Lactococcus)
Derived from the reference map by orthology, which does not show that the pathway is active here.
Class: Metabolism > Amino acid metabolism

Histidine biosynthesis, PRPP => histidine (module M00026, complete in this genome):
Step 1: 5-Phospho-alpha-D-ribose 1-diphosphate <=> 1-(5-Phospho-D-ribosyl)-ATP. 1-(5-Phospho-D-ribosyl)-ATP + Diphosphate <=> ATP + 5-Phospho-alpha-D-ribose 1-diphosphate (R01071, EC 2.4.2.17). Catalysed by ATP phosphoribosyltransferase: hisG (llmg_1296); ATP phosphoribosyltransferase regulatory subunit: hisZ (llmg_1297).
Step 2: 1-(5-Phospho-D-ribosyl)-ATP => Phosphoribosyl-AMP. 1-(5-Phospho-D-ribosyl)-ATP + H2O <=> Phosphoribosyl-AMP + Diphosphate (R04035, EC 3.6.1.31). Catalysed by phosphoribosyl-AMP cyclohydrolase / phosphoribosyl-ATP pyrophosphohydrolase: hisI (llmg_1289).
Step 3: Phosphoribosyl-AMP => 5-(5-Phospho-D-ribosylaminoformimino)-1-(5-phosphoribosyl)-imidazole-4-carboxamide. Phosphoribosyl-AMP + H2O <=> 5-(5-Phospho-D-ribosylaminoformimino)-1-(5-phosphoribosyl)-imidazole-4-carboxamide (R04037, EC 3.5.4.19). Catalysed by phosphoribosyl-AMP cyclohydrolase / phosphoribosyl-ATP pyrophosphohydrolase: hisI.
Step 4: 5-(5-Phospho-D-ribosylaminoformimino)-1-(5-phosphoribosyl)-imidazole-4-carboxamide <=> N-(5'-Phospho-D-1'-ribulosylformimino)-5-amino-1-(5''-phospho-D-ribosyl)-4-imidazolecarboxamide (R04640, EC 5.3.1.16). Catalysed by phosphoribosylformimino-5-aminoimidazole carboxamide ribotide isomerase: hisA (llmg_1291).
Step 5: N-(5'-Phospho-D-1'-ribulosylformimino)-5-amino-1-(5''-phospho-D-ribosyl)-4-imidazolecarboxamide => D-erythro-1-(Imidazol-4-yl)glycerol 3-phosphate. N-(5'-Phospho-D-1'-ribulosylformimino)-5-amino-1-(5''-phospho-D-ribosyl)-4-imidazolecarboxamide + L-Glutamine <=> D-erythro-1-(Imidazol-4-yl)glycerol 3-phosphate + 1-(5'-Phosphoribosyl)-5-amino-4-imidazolecarboxamide + L-Glutamate (R04558, EC 4.3.2.10). Catalysed by imidazole glycerol-phosphate synthase subunit HisF: hisF (llmg_1290); imidazole glycerol-phosphate synthase subunit HisH: hisH (llmg_1292).
Step 6: D-erythro-1-(Imidazol-4-yl)glycerol 3-phosphate => 3-(Imidazol-4-yl)-2-oxopropyl phosphate. D-erythro-1-(Imidazol-4-yl)glycerol 3-phosphate <=> 3-(Imidazol-4-yl)-2-oxopropyl phosphate + H2O (R03457, EC 4.2.1.19). Catalysed by imidazoleglycerol-phosphate dehydratase: hisB (llmg_1294).
Step 7: 3-(Imidazol-4-yl)-2-oxopropyl phosphate <=> L-Histidinol phosphate. L-Histidinol phosphate + 2-Oxoglutarate <=> 3-(Imidazol-4-yl)-2-oxopropyl phosphate + L-Glutamate (R03243, EC 2.6.1.9). Catalysed by histidinol-phosphate aminotransferase: hisC (llmg_1298).
Step 8: L-Histidinol phosphate => L-Histidinol. L-Histidinol phosphate + H2O <=> L-Histidinol + Orthophosphate (R03013, EC 3.1.3.15). Catalysed by histidinol-phosphatase (PHP family): hisK (llmg_1288).
Step 9: L-Histidinol => L-Histidinal. L-Histidinol + NAD+ <=> L-Histidinal + NADH + H+ (R03012, EC 1.1.1.23). Catalysed by histidinol dehydrogenase: hisD (llmg_1295).
Step 10: L-Histidinal => L-Histidine. L-Histidinal + H2O + NAD+ <=> L-Histidine + NADH + H+ (R01163, EC 1.1.1.23). Catalysed by histidinol dehydrogenase: hisD.

Modules complete in this genome:
Histidine biosynthesis, PRPP => histidine (M00026)
